One subsystem of Lactobacillus rhamnosus strain Lrh32 (Tjmoutinho/Lactobacillus), a genome-scale metabolic model of Lacticaseibacillus rhamnosus: 12 reactions and 13 genes.
The model file names no subsystems; reactions are grouped by the subsystem or pathway that their identifiers have in BiGG, VMH, KEGG or MetaCyc, so a group may be only a fragment of its pathway.

reaction | equation | compartment | EC | gene rule | PMID
Succinate-semialdehyde:NADP+ oxidoreductase | H2O + NADP + 4-Oxobutanoate => NADPH + Succinate + 2 H+ | cytosol | 1.2.1.16, 1.2.1.79 | 47715_._139_._peg_._2789 | -
N-Acetyl-L-aspartate amidohydrolase | H2O + N-Acetyl-L-aspartate <=> Acetate + L-Aspartate | cytosol | 3.5.1.15 | 47715_._139_._peg_._1150 | -
L-Aspartate:2-oxoglutarate aminotransferase | 2-Oxoglutarate + L-Aspartate <=> L-Glutamate + Oxaloacetate | cytosol | 2.6.1.1 | 47715_._139_._peg_._1217 or 47715_._139_._peg_._2394 | -
L-Glutamate:ammonia ligase (ADP-forming) | ATP + NH3 + L-Glutamate => ADP + Phosphate + L-Glutamine + H+ | cytosol | 6.3.1.2 | 47715_._139_._peg_._1125 | -
L-Glutamate:NADP+ oxidoreductase (transaminating) | NADP + 2 L-Glutamate <=> NADPH + 2-Oxoglutarate + L-Glutamine + H+ | cytosol | 1.4.1.13 | 47715_._139_._peg_._601 and 47715_._139_._peg_._602 | -
L-Glutamate:NADP+ oxidoreductase (deaminating) | H2O + NADP + L-Glutamate <=> NADPH + NH3 + 2-Oxoglutarate + H+ | cytosol | 1.4.1.3, 1.4.1.4 | 47715_._139_._peg_._2167 | -
L-Citrulline:L-aspartate ligase (AMP-forming) | ATP + L-Aspartate + Citrulline <=> PPi + AMP + 2 H+ + L-Argininosuccinate | cytosol | 6.3.4.5 | 47715_._139_._peg_._1204 | -
2-(Nomega-L-arginino)succinate arginine-lyase (fumarate-forming) | L-Argininosuccinate <=> L-Arginine + Fumarate | cytosol | 4.3.2.1 | 47715_._139_._peg_._1205 | -
L-Aspartate ammonia-lyase | L-Aspartate <=> NH3 + Fumarate | cytosol | 3.5.1.38, 4.3.1.1 | 47715_._139_._peg_._2738 | -
Succinate-semialdehyde:NAD+ oxidoreductase | H2O + NAD + 4-Oxobutanoate => NADH + Succinate + 2 H+ | cytosol | 1.2.1.16, 1.2.1.24 | 47715_._139_._peg_._2789 | -
Carbon-dioxide:ammonia ligase (ADP-forming,carbamate-phosphorylating) | H2O + 2 ATP + CO2 + NH3 <=> 2 ADP + Phosphate + 3 H+ + Carbamoylphosphate | cytosol | 6.3.4.16, 6.3.4.16- | 47715_._139_._peg_._586 | -
L-Asparagine amidohydrolase | H2O + L-Asparagine => NH3 + L-Aspartate | cytosol | 3.5.1.1, 3.5.1.38 | 47715_._139_._peg_._651 | -

Genes: 47715_._139_._peg_._2789, 47715_._139_._peg_._1205, 47715_._139_._peg_._1150, 47715_._139_._peg_._1125, 47715_._139_._peg_._586, 47715_._139_._peg_._2167, 47715_._139_._peg_._1217, 47715_._139_._peg_._2394, 47715_._139_._peg_._1204, 47715_._139_._peg_._601, 47715_._139_._peg_._602, 47715_._139_._peg_._651, 47715_._139_._peg_._2738

Subsystem: Alanine, aspartate and glutamate metabolism